One subsystem of filtered-Reactions.tbl (DriesClose/Validation-PaRMMoSaHN), a genome-scale metabolic model of an organism or community that the file does not name: 15 reactions and 2 genes.

1. Adenosine 5'-monophosphate phosphohydrolase, EC 3.1.3.5
   H2O + AMP -> Phosphate + Adenosine  (cytosol)
   Genes: KDHFCO_05215 or KDHFCO_07385
   KEGG R00183; MetaNetX MNXR102037

2. Cytidine-5'-monophosphate phosphohydrolase, EC 3.1.3.5
   H2O + CMP -> Phosphate + Cytidine  (cytosol)
   Genes: KDHFCO_05215 or KDHFCO_07385
   KEGG R00511; MetaNetX MNXR102034

3. Uridine 5'-monophosphate phosphohydrolase, EC 3.1.3.5
   H2O + UMP -> Phosphate + Uridine  (cytosol)
   Genes: KDHFCO_05215 or KDHFCO_07385
   KEGG R00963; MetaNetX MNXR102032

4. Inosine 5'-monophosphate phosphohydrolase, EC 3.1.3.5
   H2O + IMP -> Phosphate + Inosine  (cytosol)
   Genes: KDHFCO_05215 or KDHFCO_07385
   KEGG R01126; MetaNetX MNXR102030

5. Guanosine 5'-monophosphate phosphohydrolase, EC 3.1.3.5
   H2O + GMP -> Phosphate + Guanosine  (cytosol)
   Genes: KDHFCO_05215 or KDHFCO_07385
   KEGG R01227; MetaNetX MNXR100381

6. Thymidylate 5'-phosphohydrolase, EC 3.1.3.5
   H2O + dTMP -> Phosphate + Thymidine  (cytosol)
   Genes: KDHFCO_05215 or KDHFCO_07385
   KEGG R01569; MetaNetX MNXR102035

7. 2'-Deoxycytidine 5'-monophosphate phosphohydrolase, EC 3.1.3.5
   H2O + dCMP -> Phosphate + Deoxycytidine  (cytosol)
   Genes: KDHFCO_05215 or KDHFCO_07385
   KEGG R01664; MetaNetX MNXR102033

8. 2'-Deoxyguanosine 5'-monophosphate phosphohydrolase, EC 3.1.3.5
   H2O + dGMP -> Phosphate + Deoxyguanosine  (cytosol)
   Genes: KDHFCO_05215 or KDHFCO_07385
   KEGG R01968; MetaNetX MNXR102038

9. 2'-Deoxyadenosine 5'-monophosphate phosphohydrolase, EC 3.1.3.5
   H2O + dAMP -> Phosphate + Deoxyadenosine  (cytosol)
   Genes: KDHFCO_05215 or KDHFCO_07385
   KEGG R02088; MetaNetX MNXR102036

10. 2'-Deoxyuridine 5'-monophosphate phosphohydrolase, EC 3.1.3.5
   H2O + dUMP -> Phosphate + Deoxyuridine  (cytosol)
   Genes: KDHFCO_05215 or KDHFCO_07385
   KEGG R02102; MetaNetX MNXR102028

11. Nicotinamide ribonucleotide phosphohydrolase, EC 3.1.3.5
   H2O + Nicotinamide ribonucleotide -> Phosphate + N-Ribosylnicotinamide  (cytosol)
   Genes: KDHFCO_05215 or KDHFCO_07385
   KEGG R02323; MetaNetX MNXR101970

12. Xanthosine 5'-phosphate phosphohydrolase, EC 3.1.3.5
   H2O + XMP -> Phosphate + Xanthosine  (cytosol)
   Genes: KDHFCO_05215 or KDHFCO_07385
   KEGG R02719; MetaNetX MNXR102029

13. Nicotinate D-ribonucleotide phosphohydrolase, EC 3.1.3.5
   H2O + Nicotinate ribonucleotide -> Phosphate + Nicotinate D-ribonucleoside  (cytosol)
   Genes: KDHFCO_05215 or KDHFCO_07385
   KEGG R03346; MetaNetX MNXR102027

14. 5'-ribonucleotide phosphohydrolase, EC 3.1.3.5
   H2O + 5'-Ribonucleotide -> Phosphate + H+ + Ribonucleoside  (cytosol)
   Genes: KDHFCO_05215 or KDHFCO_07385
   KEGG R07297; MetaNetX MNXR110972

15. 5'-nucleotidase (dIMP), EC 3.1.3.5
   H2O + dIMP -> Phosphate + Deoxyinosine  (cytosol)
   Genes: KDHFCO_05215 or KDHFCO_07385

Genes: KDHFCO_05215, KDHFCO_07385

Subsystem: NAD salvage pathway III (to nicotinamide riboside)